One subsystem of KBase model GCF_000304735.1, a genome-scale metabolic model of Borreliella afzelii HLJ01: 5 reactions and 2 genes.
The model file names no subsystems; reactions are grouped by the subsystem or pathway that their identifiers have in BiGG, VMH, KEGG or MetaCyc, so a group may be only a fragment of its pathway.

1. fatty-acid--CoA ligase (hexadecenoate), peroxisomal
   ATP + CoA + hexadecenoate -> PPi + AMP + Hexadecenoyl-CoA  (cytosol)
   Genes: BAFHLJ01_RS02980 and BAFHLJ01_RS00665

2. Palmitate:CoA ligase (AMP-forming), EC 6.2.1.3
   ATP + CoA + Palmitate -> PPi + AMP + H+ + Palmitoyl-CoA  (cytosol)
   Genes: BAFHLJ01_RS02980 and BAFHLJ01_RS00665

3. fatty-acyl-ACP synthase (n-C16:1ACP), mitochondrial
   3 H2O + 3 NADP + CO2 + ACP + Hexadecenoyl-ACP -> 3 NADPH + O2 + 2 H+ + Myristoyl-ACP + Malonyl-acyl-carrierprotein-  (cytosol)

4. fatty-acyl-ACP synthase (n-C14:0ACP), mitochondrial
   H2O + 2 NADP + CO2 + Myristoyl-ACP + ACP -> 2 NADPH + 2 H+ + Dodecanoyl-ACP + Malonyl-acyl-carrierprotein-  (cytosol)

5. FabH, EC 2.3.1.180
   CoA + CO2 + Acetoacetyl-ACP -> Acetyl-CoA + Malonyl-acyl-carrierprotein-  (cytosol)

Subsystem: Fatty acid biosynthesis